Inositol phosphate metabolism in Enterococcus durans
Subsystem of 53345.74 (emmamglass/PATHGENN), a genome-scale metabolic model of Enterococcus durans. It holds 3 reactions and 4 genes.
The model file names no subsystems; reactions are grouped by the subsystem or pathway that their identifiers have in BiGG, VMH, KEGG or MetaCyc, so a group may be only a fragment of its pathway.
Identifiers like dfe:Dfer_4956 are KEGG genes, often of other species, which seem to stand in for this genome's matching genes.

- scyllo-Inositol + NADP <=> 2-Inosose + NADPH + H+ in the cytosol. scyllo-inositol:NADP+ oxidoreductase (EC 1.1.1.-, 1.1.1.371), encoded by dfe:Dfer_4956 or liv:LIV_1702 or colw:A3Q33_12255.
- Inositol 1-phosphate + H2O => Phosphate + L-Inositol in the cytosol. 1D-myo-Inositol 1-phosphate phosphohydrolase (EC 3.1.3.25), encoded by edu:LIU_07085.
- Inositol 4-phosphate + H2O => Phosphate + L-Inositol in the cytosol. 1D-myo-Inositol 4-phosphate phosphohydrolase (EC 3.1.3.25), encoded by edu:LIU_07085.